One subsystem of model_Cauris2020 (icakin/Candidas), a genome-scale metabolic model of an organism or community that the file does not name: 13 reactions and 15 genes.

- 2 C00024_Acetyl-CoA -> C00010_CoA + C00332_Acetoacetyl-CoA in the cytoplasmic. 2 Acetyl-CoA => CoA + Acetoacetyl-CoA (EC 2.3.1.9, 2.3.1.16), encoded by CJI97_005638 or CJI97_003804 or CJI97_005634 or CJI97_001120.
- C00024_Acetyl-CoA + C00332_Acetoacetyl-CoA + C00001 -> C00356_(S)-3-Hydroxy-3-methylglutaryl-CoA + C00010_CoA in the cytoplasmic. Acetyl-CoA + H2O + Acetoacetyl-CoA => (S)-3-Hydroxy-3-methylglutaryl-CoA + CoA (EC 2.3.3.10), encoded by CJI97_004952.
- 2 C00005_NADPH + C00356_(S)-3-Hydroxy-3-methylglutaryl-CoA + 2 C00080_H+ -> C00418_(R)-Mevalonate + C00010_CoA + 2 C00006_NADP+ in the cytoplasmic. (S)-3-Hydroxy-3-methylglutaryl-CoA + 2 NADPH + 2 H+ => (R)-Mevalonate + CoA + 2 NADP+ (EC 1.1.1.34), encoded by CJI97_003299.
- C00002_ATP + C00418_(R)-Mevalonate <-> C00008_ADP + C01107_(R)-5-Phosphomevalonate in the cytoplasmic. ATP + (R)-Mevalonate <=> ADP + (R)-5-Phosphomevalonate (EC 2.7.1.36), encoded by CJI97_005606.
- C00002_ATP + C01107_(R)-5-Phosphomevalonate <-> C00008_ADP + C01143_(R)-5-Diphosphomevalonate in the cytoplasmic. ATP + (R)-5-Phosphomevalonate <=> ADP + (R)-5-Diphosphomevalonate (EC 2.7.4.2), encoded by CJI97_001215.
- C01143_(R)-5-Diphosphomevalonate + C00002_ATP -> C00008_ADP + C00009_Orthophosphate + C00129_Isopentenyl diphosphate + C00011 in the cytoplasmic. ATP + (R)-5-Diphosphomevalonate => ADP + Orthophosphate + Isopentenyl diphosphate + CO2 (EC 4.1.1.33), encoded by CJI97_001340.
- C00341_Geranyl diphosphate + C00129_Isopentenyl diphosphate -> C00448_trans,trans-Farnesyl diphosphate + C00013_Diphosphate in the cytoplasmic. Geranyl diphosphate + Isopentenyl diphosphate => Diphosphate + trans,trans-Farnesyl diphosphate (EC 2.5.1.10), encoded by CJI97_003197 or CJI97_001757.
- C20119_Protein-cysteine + C00448_trans,trans-Farnesyl diphosphate <-> C20120_S-Farnesyl protein + C00013_Diphosphate in the cytoplasmic. trans,trans-Farnesyl diphosphate + Protein-cysteine <=> S-Farnesyl protein + Diphosphate (EC 2.5.1.58), encoded by CJI97_000306 or CJI97_005612.
- C00353_Geranylgeranyl diphosphate + 5 C00129_Isopentenyl diphosphate <-> C04145_all-trans-Nonaprenyl diphosphate + 5 C00013_Diphosphate in the cytoplasmic. Geranylgeranyl diphosphate + 5 Isopentenyl diphosphate <=> all-trans-Nonaprenyl diphosphate + 5 Diphosphate (EC 2.5.1.85), no gene assigned.
- C00448_trans,trans-Farnesyl diphosphate + C00129_Isopentenyl diphosphate -> C00013_Diphosphate + C00353_Geranylgeranyl diphosphate in the cytoplasmic. trans,trans-Farnesyl diphosphate + Isopentenyl diphosphate => Diphosphate + Geranylgeranyl diphosphate (EC 1.17.1.1), encoded by CJI97_001757.
- C00235_Dimethylallyl diphosphate + C00129_Isopentenyl diphosphate -> C00341_Geranyl diphosphate + C00013_Diphosphate in the cytoplasmic. Dimethylallyl diphosphate + Isopentenyl diphosphate => Diphosphate + Geranyl diphosphate (EC 2.5.1.1), encoded by CJI97_003197 or CJI97_001757.
- C00129_Isopentenyl diphosphate <-> C00235_Dimethylallyl diphosphate in the cytoplasmic. Isopentenyl diphosphate <=> Dimethylallyl diphosphate (EC 5.3.3.2), encoded by CJI97_001183.
- C00019_S-Adenosyl-L-methionine + C04506_Protein C-terminal S-farnesyl-L-cysteine <-> C04748_Protein C-terminal S-farnesyl-L-cysteine methyl ester + C00021_S-Adenosyl-L-homocysteine in the cytoplasmic. S-Adenosyl-L-methionine + Protein C-terminal S-farnesyl-L-cysteine <=> S-Adenosyl-L-homocysteine + Protein C-terminal S-farnesyl-L-cysteine methyl ester (EC 2.1.1.100), encoded by CJI97_004863.

Genes: CJI97_003197, CJI97_001757, CJI97_001215, CJI97_005606, CJI97_004952, CJI97_005638, CJI97_003804, CJI97_005634, CJI97_001120, CJI97_000306, CJI97_005612, CJI97_004863, CJI97_003299, CJI97_001183, CJI97_001340

Subsystem: Terpenoid backbone biosynthesis